One subsystem of 640132.3 (emmamglass/ProbioticsAndWomensHealth), a genome-scale metabolic model of Segniliparus rotundus DSM 44985: 3 reactions and 3 genes.
The model file names no subsystems; reactions are grouped by the subsystem or pathway that their identifiers have in BiGG, VMH, KEGG or MetaCyc, so a group may be only a fragment of its pathway.
Gene identifiers with a prefix, such as mana:MAMMFC1_02261, appear to be sequence matches in KEGG and can belong to other species.

1. LAUROYLACYLTRAN-RXN, EC 2.3.1.-, 2.3.1.241
   kdo2-lipid iva + Dodecanoyl-ACP <=> Lauroyl-KDO2-lipid IV(A) + ACP  (cytosol)
   Genes: mana:MAMMFC1_02261

2. Udp-2,3-Bis(3-Hydroxytetradecanoyl)Glucosamine:2,3-Bis-(3-Hydroxytetradecanoyl)-Alpha-D-Glucosaminyl-1-Phosphate 2,3-Bis(3-Hydroxytetradecanoyl)-Glucosaminyltransferase, EC 2.4.1.182
   UDP-2,3-bis(3-hydroxytetradecanoyl)glucosamine + Lipid X <=> Lipid A disaccharide + UDP  (cytosol)
   Genes: bacc:BRDCF_p905

3. Lipid-A 4'-Kinase, EC 2.7.1.130
   Lipid A disaccharide + ATP <=> ADP + H+ + Lipid IV(A)  (cytosol)
   Genes: net:Neut_2110

Subsystem: Lipopolysaccharide biosynthesis